Cardiolipin Biosynthesis CL(15:1(11Z)/16:1(9Z)/18:1(9Z)/23:1(9Z)) (PW012081)

Organism: Saccharomyces cerevisiae S288C
Source: YMDB

Proteins:
Probable 1-acyl-sn-glycerol-3-phosphate acyltransferase (SLC1, YDL052C, P33333); Glycerol-3-phosphate O-acyltransferase 1 (GPT1, YBL011W, P32784); Glycerol-3-phosphate O-acyltransferase 2 (GPT2, YKR067W, P36148); Lysophospholipid acyltransferase (ALE1, YOR175C, Q08548); CDP-diacylglycerol--glycerol-3-phosphate 3-phosphatidyltransferase (PGS1, YCL004W, P25578); Phosphatidate cytidylyltransferase (CDS1, YBR029C, P38221); Cardiolipin synthase (CRD1, YDL142C, Q07560); Lipase 5 (TGL5, YOR081C, Q12043); Lipase 4 (TGL4, YKR089C, P36165); Phosphatidylglycerophosphatase GEP4, mitochondrial (GEP4, YHR100C, P38812); Taz1p (N1NWI7); Cld1p (N1P9W4); Mitochondrial distribution and morphology protein 35 (MDM35, YKL053C-A, O60200); Mitochondrial distribution and morphology protein 10 (MDM10, YAL010C, P18409); Maintenance of mitochondrial morphology protein 1 (MMM1, YLL006W, P41800); Mitochondrial distribution and morphology protein 34 (MDM34, YGL219C, P53083); Phosphatidate cytidylyltransferase, mitochondrial (TAM41, YGR046W, P53230); Protein UPS1, mitochondrial (UPS1, YLR193C, Q05776); Lysophosphatidic acid:oleoyl-CoA acyltransferase 1 (LOA1, YPR139C, Q06508); Mitochondrial distribution and morphology protein 12 (MDM12, YOL009C, Q92328)

Metabolites:
Coenzyme A; Glycerol 3-phosphate; Pyrophosphate; LPA(16:0/0:0); Cytidine triphosphate; Palmityl-CoA; Dihydroxyacetone phosphate; Cytidine monophosphate; NADPH; NADP; hexadec-2-enoyl-CoA; palmitoyl-CoA; hydron; water; phosphate; PA(16:0/16:1(9Z)); CL(15:1(11Z)/16:1(9Z)/18:1(9Z)/23:1(9Z)); 1-MLCL(0:0/16:0/16:0/16:0); 2-MLCL(16:0/16:0/16:0/0:0); CDP-DG(15:1(11Z)/16:1(9Z)); CDP-DG(18:1(9Z)/23:1(9Z)); PA(15:1(11Z)/16:1(9Z)); PGP(15:1(11Z)/16:1(9Z)); PG(15:1(11Z)/16:1(9Z)); Glycerone phosphate

Reactions of these enzymes among the pathway's metabolites:
1. PA(15:1(11Z)/16:1(9Z)) + Hydrogen Ion + Cytidine triphosphate => Pyrophosphate + CDP-DG(15:1(11Z)/16:1(9Z)); enzyme: Phosphatidate cytidylyltransferase (CDS1), Phosphatidate cytidylyltransferase, mitochondrial (TAM41)
2. CDP-DG(15:1(11Z)/16:1(9Z)) + Glycerol 3-phosphate => PGP(15:1(11Z)/16:1(9Z)) + Hydrogen Ion + Cytidine monophosphate; enzyme: CDP-diacylglycerol--glycerol-3-phosphate 3-phosphatidyltransferase (PGS1)
3. PGP(15:1(11Z)/16:1(9Z)) + Water => Phosphate + PG(15:1(11Z)/16:1(9Z)); enzyme: Phosphatidylglycerophosphatase GEP4, mitochondrial (GEP4)
4. PG(15:1(11Z)/16:1(9Z)) + CDP-DG(18:1(9Z)/23:1(9Z)) => Cytidine monophosphate + Hydrogen Ion + CL(15:1(11Z)/16:1(9Z)/18:1(9Z)/23:1(9Z)); enzyme: Cardiolipin synthase (CRD1)
5. CL(15:1(11Z)/16:1(9Z)/18:1(9Z)/23:1(9Z)) => 1-MLCL(0:0/16:0/16:0/16:0); enzyme: Cld1p (N1P9W4)
6. 2-MLCL(16:0/16:0/16:0/0:0) => CL(15:1(11Z)/16:1(9Z)/18:1(9Z)/23:1(9Z)); enzyme: Taz1p (N1NWI7)